(R)- and (S)-3-hydroxybutanoate biosynthesis (engineered) in an organism or community that the file does not name
Subsystem of akk_GCF_000020225.1 (Zhangjyfree/fast-mic-manuscript), a genome-scale metabolic model of an organism or community that the file does not name. It holds 9 reactions and 1 gene.

reaction | equation | compartment | EC | gene rule | PMID
rxn06038_c0: (3R)-3-Hydroxyacyl-CoA:NADP+ oxidoreductase | NADP + (R)-3-Hydroxyacyl-CoA <-> H+ + NADPH + 3-Oxoacyl-CoA | cytosol | 1.1.1.36 | NC_010655_1_997 | -
rxn11381_c0: 3_Hydroxybutyryl_CoA_reductase | NAD + M_3_Hydroxybutyryl_CoA <-> 2 H+ + NADH + Acetoacetyl-CoA | cytosol | 1.1.1.36 | NC_010655_1_997 | -
rxn01453_c0: (R)-3-Hydroxybutanoyl-CoA:NADP+ oxidoreductase | H+ + NADPH + Acetoacetyl-CoA -> NADP + (R)-3-Hydroxybutanoyl-CoA | cytosol | 1.1.1.36 | NC_010655_1_997 | -
rxn03861_c0: (S)-3-Hydroxybutanoyl-CoA:NADP+ oxidoreductase | 2 H+ + NADPH + Acetoacetyl-CoA -> NADP + 3-Hydroxybutanoyl-CoA | cytosol | 1.1.1.36 | NC_010655_1_997 | -
rxn12767_c0: (3R)-3-Hydroxyacyl-CoA:NADP+ oxidoreductase | H+ + NADPH + 3-Oxodecanoyl-CoA <-> NADP + (R)-Hydroxydecanoyl-CoA | cytosol | 1.1.1.36 | NC_010655_1_997 | -
rxn12768_c0: (R)-Hydroxyacyl-CoA:NADP oxidoreductase | H+ + NADPH + 3-Oxododecanoyl-CoA <-> NADP + (R)-3-Hydroxydodecanoyl-CoA | cytosol | 1.1.1.36 | NC_010655_1_997 | -
rxn12769_c0: (3R)-3-Hydroxyacyl-CoA:NADP+ oxidoreductase | H+ + NADPH + 3-Oxotetradecanoyl-CoA <-> NADP + (R)-3-hydroxytetradecanoyl-coa | cytosol | 1.1.1.36 | NC_010655_1_997 | -
rxn12770_c0: (3R)-3-Hydroxyacyl-CoA:NADP+ oxidoreductase | H+ + NADPH + 3-Oxohexanoyl-CoA <-> NADP + (R)-Hydroxyhexanoyl-CoA | cytosol | 1.1.1.36 | NC_010655_1_997 | -
rxn12771_c0: (3R)-3-Hydroxyacyl-CoA:NADP+ oxidoreductase | H+ + NADPH + 3-Oxooctanoyl-CoA <-> NADP + (R)-Hydroxyoctanoyl-CoA | cytosol | 1.1.1.36 | NC_010655_1_997 | -